Organism: Cloacibacillus evryensis
Category: Metabolite Pathway / Metabolic
Propagated by homology from SMP0653534

## Summary
The metabolism of 1-Acyl-sn-glycero-3-phosphoethanolamine compounds represents a tightly coordinated sequence of biosynthetic and degradative processes that connect lipid metabolism with central carbon pathways such as glycolysis. The pathway typically begins with the formation of glycerol 3-phosphate, generated through the NADPH-dependent reduction of dihydroxyacetone phosphate (DHAP) by glycerol-3-phosphate dehydrogenase, linking the lipid pathway to glycolytic intermediates. This glycerol 3-phosphate then serves as a foundational scaffold for phospholipid biosynthesis. In the first acylation step, glycerol-3-phosphate acyltransferase transfers an acyl group from a corresponding acyl-CoA (such as lauroyl-, myristoyl-, or palmitoyl-CoA) to the sn-1 position, producing a lysophosphatidic acid (LysoPA) species. A second acyl chain, typically unsaturated, is added at the sn-2 position by 1-acylglycerol-3-phosphate O-acyltransferase, forming a fully acylated phosphatidic acid (PA). This PA is then activated by CDP-diglyceride synthetase using cytidine triphosphate (CTP) to yield CDP-diacylglycerol (CDP-DG), a key intermediate in the biosynthesis of phospholipids. Through the action of phosphatidylserine synthase, L-serine is incorporated to form phosphatidylserine (PS), which is subsequently decarboxylated by phosphatidylserine decarboxylase to produce phosphatidylethanolamine (PE). This PE can then undergo N-acylation of its ethanolamine headgroup, catalyzed by phospholipase A1, which transfers an additional acyl group (often saturated) from an acyl-CoA to form 1-Acyl-sn-glycero-3-phosphoethanolamine (N-acyl-PE). At this point, the N-acyl-PE molecule may function as a membrane-associated signaling or structural lipid. However, it can also be routed back into central metabolism. Glycerophosphoryl diester phosphodiesterase hydrolyzes the compound to yield 1-acyl-sn-glycerol 3-phosphate, ethanolamine, and a proton. The liberated ethanolamine is further catabolized by ethanolamine ammonia-lyase, which converts it into acetaldehyde and ammonia. Acetaldehyde is then oxidized by acetaldehyde dehydrogenase in the presence of NAD⁺ and Coenzyme A to form acetyl-CoA, a core metabolic intermediate that feeds directly into the TCA cycle or glycolysis via the acetyl-CoA.

Pathway: 2-Acyl-sn-glycero-3-phosphoglycerol (N-C14:1) metabolism (SMP0700657)